ricinoleate biosynthesis in an organism or community that the file does not name
Subsystem of filtered-Reactions.tbl (DriesClose/Validation-PaRMMoSaHN), a genome-scale metabolic model of an organism or community that the file does not name. It holds 4 reactions and 1 gene.

- CDPcholine + 1,2-Diacyl-sn-glycerol -> H+ + CMP + Lecithin in the cytosol. CDP-choline:1,2-diacyl-sn-glycerol cholinephosphotransferase (EC 2.7.8.2, 2.7.8.16), encoded by EABAIN_09780.
- CDPcholine + 1-Alkyl-2-acetyl-sn-glycerol <-> H+ + CMP + 2-Acetyl-1-alkyl-sn-glycero-3-phosphocholine in the cytosol. CDP-choline:1-alkyl-2-acetylglycerol cholinephosphotransferase (EC 2.7.8.2, 2.7.8.16), encoded by EABAIN_09780.
- 1,2-Diacyl-sn-glycerol + CMP-2-trimethylaminoethylphosphonate <-> H+ + CMP + Diacylglyceryl-2-trimethylaminoethylphosphonate in the cytosol. CMP-N-trimethyl-2-aminoethylphosphonate:1,2-diacylglycerol cholinephosphotransferase (EC 2.7.8.2, 2.7.8.16), encoded by EABAIN_09780.
- CDPcholine + 1-Alkyl-2-acylglycerol <-> H+ + CMP + 1-Radyl-2-acyl-sn-glycero-3-phosphocholine in the cytosol. rxn07266 (EC 2.7.8.2, 2.7.8.16), encoded by EABAIN_09780.